Transport, chloroplast in an organism or community that the file does not name
Subsystem of test (arendma/Crekapp), a genome-scale metabolic model of an organism or community that the file does not name. It holds 240 reactions and 69 genes.

1. AMP transport, chloroplast (AMPth)
   AMP [cytosol] → AMP [chloroplast]

2. CMP transport via diffusion, chloroplast (CMPth)
   CMP [cytosol] → CMP [chloroplast]

3. CoA transporter, chloroplast (COAth)
   CoA [cytosol] → CoA [chloroplast]

4. FADH2 transport, chloroplast (FADH2th)
   FADH2 [cytosol] → FADH2 [chloroplast]

5. FAD transport by free diffusion, chloroplast (FADth)
   FAD [cytosol] → FAD [chloroplast]

6. H2O transport, chloroplast (H2Oth)
   H2O [chloroplast] → H2O [cytosol]
   Genes: Q5VLJ9 or A0A2K3CPK8

7. Na+/H+ antiporter, chloroplast (NA1Hth)
   H+ [chloroplast] + Sodium [cytosol] → H+ [cytosol] + Sodium [chloroplast]
   Genes: A0A2K3CUH4 or A0A2K3DEJ2

8. Voltage-sensitive Na+ channel, chloroplast (NA1th)
   Sodium [cytosol] → Sodium [chloroplast]
   Genes: A0A2K3CTS2

9. nadh transport, chloroplast (NADHth)
   NADH [cytosol] → NADH [chloroplast]

10. NADP transport  by free diffusion, chloroplast (NADPth)
   NADP+ [cytosol] → NADP+ [chloroplast]

11. ammonia transport, chloroplast (NH4th)
   H+ [cytosol] + Ammonium [cytosol] → H+ [chloroplast] + Ammonium [chloroplast]
   Genes: A8HSA2 or Q6QBS6 or A0A2K3DWA2 or A0A2K3DW97 or A0A2K3DLL1 or A8J1H0 or A0A2K3CYM0 or A0A2K3DQF8 or Q6QBS7

12. O2 transport (diffusion), chloroplast (O2thr)
   O2 [cytosol] → O2 [chloroplast]

13. UDP transport via diffusion, chloroplast (UDPth)
   UDP [cytosol] → UDP [chloroplast]

14. hydrogen peroxide transport via diffusion, chloroplast (H2O2th)
   Hydrogen peroxide [cytosol] → Hydrogen peroxide [chloroplast]

15. GTP transport via diffusion, chloroplast (GTPth)
   GTP [cytosol] → GTP [chloroplast]

16. efflux pump for O-acetylserine, chloroplast (ACSERthi)
   O-Acetyl-L-serine [chloroplast] → O-Acetyl-L-serine [cytosol]
   Genes: A0A2K3D2R8

17. ADP/ATP transporter, chloroplast (ATP_3h_th)
   ADP [cytosol] + ATP [chloroplast] + 3 H+ [cytosol] → ADP [chloroplast] + ATP [cytosol] + 3 H+ [chloroplast]
   Genes: A0A2K3CNR3 or A8JID6

18. CO2 chloroplast transport (CO2th)
   CO2 [cytosol] → CO2 [chloroplast]

19. Fructose-6-phosphate transport via hexose-phosphate translocator, chloroplast (F6P_pi_thi)
   beta-D-Fructose 6-phosphate [chloroplast] + Phosphate [cytosol] → beta-D-Fructose 6-phosphate [cytosol] + Phosphate [chloroplast]

20. beta-fructose 6-phosphate transport, chloroplast (F6PBth)
   beta-D-Fructose 6-phosphate [chloroplast] → beta-D-Fructose 6-phosphate [cytosol]

21. ferrous iron transport, chloroplast (FE2th)
   Fe2+ [cytosol] → Fe2+ [chloroplast]
   Genes: (A0A2K3DLL9 and A0A2K3DLK3) or (A0A2K3E8I0 and A0A2K3D4S0) or A0A2K3CZV6

22. ferric iron transport (ABC-type), chloroplast (FE3abch), EC 3.6.3.30
   ATP [cytosol] + Fe3+ [cytosol] + H2O [cytosol] → ADP [cytosol] + Fe3+ [chloroplast] + H+ [cytosol] + Phosphate [cytosol]

23. formate transport out via proton symport, chloroplast (FORthi)
   Formate [chloroplast] + H+ [chloroplast] → Formate [cytosol] + H+ [cytosol]
   Genes: A0A2K3D6W3 or Q75NZ3

24. Glutamate:Na+ symporter, chloroplast (GLUNA1th)
   L-Glutamate [chloroplast] + Sodium [chloroplast] → L-Glutamate [cytosol] + Sodium [cytosol]
   Genes: A0A2K3DBK5 or A0A2K3DBJ7

25. Amino acid transporter (glu-L), chloroplast (GLUth)
   L-Glutamate [chloroplast] + H+ [chloroplast] → L-Glutamate [cytosol] + H+ [cytosol]
   Genes: A0A2K3DMY8

26. glycerol 3-phosphate transport (chloroplast) (GLYC3Pth)
   Glycerol 3-phosphate [chloroplast] → Glycerol 3-phosphate [cytosol]
   Genes: A8IJH7

27. hco3 transport, chloroplast (HCO3_h_thi)
   H+ [cytosol] + Bicarbonate [cytosol] → H+ [chloroplast] + Bicarbonate [chloroplast]

28. Na+-translocating F-type ATPase, chloroplast (NA1ATPaseh), EC 3.6.3.15, 3.6.3.7
   ATP [chloroplast] + H2O [chloroplast] + Sodium [chloroplast] → ADP [chloroplast] + H+ [chloroplast] + Sodium [cytosol] + Phosphate [chloroplast]
   Genes: A8JF15

29. NADPH transport (NADPHth)
   NADPH [chloroplast] → NADPH [cytosol]

30. nad transport, chloroplast (NADth)
   NAD+ [cytosol] → NAD+ [chloroplast]

31. Phosphoenolpyruvate:Pi antiporter, chloroplast (PEPPIth)
   Phosphoenolpyruvate [cytosol] + Phosphate [chloroplast] → Phosphoenolpyruvate [chloroplast] + Phosphate [cytosol]
   Genes: A0A2K3E2N2 or A8IFX8 or Q7XJ66 or Q84XW3 or A2PZC5

32. Pi:Na+ symporter, chloroplast (PINA1th)
   Sodium [chloroplast] + Phosphate [chloroplast] → Sodium [cytosol] + Phosphate [cytosol]
   Genes: A0A2K3D267 or Q8LP68 or A8J0U1 or A0A2K3E3U8 or A8J0U2

33. PPI chloroplast transport (PPIth)
   H+ [chloroplast] + Diphosphate [chloroplast] → Diphosphate [cytosol]

34. Thiosulfate porter, chloroplast (TSULth), EC 3.6.3.25
   ATP [cytosol] + H2O [cytosol] + Thiosulfate [cytosol] → ADP [cytosol] + H+ [cytosol] + Phosphate [cytosol] + Thiosulfate [chloroplast]
   Genes: (Q6QJE0 and A0A2K3DL42) or (Q6QJE0 and A0A2K3DNK1)

35. AMP transport, chloroplast (reversible) (AMPth_REV)
   AMP [chloroplast] → AMP [cytosol]

36. CMP transport via diffusion, chloroplast (reversible) (CMPth_REV)
   CMP [chloroplast] → CMP [cytosol]

37. CoA transporter, chloroplast (reversible) (COAth_REV)
   CoA [chloroplast] → CoA [cytosol]

38. FADH2 transport, chloroplast (reversible) (FADH2th_REV)
   FADH2 [chloroplast] → FADH2 [cytosol]

39. FAD transport by free diffusion, chloroplast (reversible) (FADth_REV)
   FAD [chloroplast] → FAD [cytosol]

40. Na+/H+ antiporter, chloroplast (reversible) (NA1Hth_REV)
   H+ [cytosol] + Sodium [chloroplast] → H+ [chloroplast] + Sodium [cytosol]
   Genes: A0A2K3CUH4 or A0A2K3DEJ2

41. Voltage-sensitive Na+ channel, chloroplast (reversible) (NA1th_REV)
   Sodium [chloroplast] → Sodium [cytosol]
   Genes: A0A2K3CTS2

42. nadh transport, chloroplast (reversible) (NADHth_REV)
   NADH [chloroplast] → NADH [cytosol]

43. NADP transport  by free diffusion, chloroplast (reversible) (NADPth_REV)
   NADP+ [chloroplast] → NADP+ [cytosol]

44. ammonia transport, chloroplast (reversible) (NH4th_REV)
   H+ [chloroplast] + Ammonium [chloroplast] → H+ [cytosol] + Ammonium [cytosol]
   Genes: A8HSA2 or Q6QBS6 or A0A2K3DWA2 or A0A2K3DW97 or A0A2K3DLL1 or A8J1H0 or A0A2K3CYM0 or A0A2K3DQF8 or Q6QBS7

45. O2 transport (diffusion), chloroplast (reversible) (O2thr_REV)
   O2 [chloroplast] → O2 [cytosol]

46. UDP transport via diffusion, chloroplast (reversible) (UDPth_REV)
   UDP [chloroplast] → UDP [cytosol]

47. hydrogen peroxide transport via diffusion, chloroplast (reversible) (H2O2th_REV)
   Hydrogen peroxide [chloroplast] → Hydrogen peroxide [cytosol]

48. GTP transport via diffusion, chloroplast (reversible) (GTPth_REV)
   GTP [chloroplast] → GTP [cytosol]

49. 1-Aminocyclopropane-1-carboxylate transport, chloroplast (1ACPCth)
   1-Aminocyclopropane-1-carboxylate [cytosol] → 1-Aminocyclopropane-1-carboxylate [chloroplast]

50. 1-Aminocyclopropane-1-carboxylate transport, chloroplast (reversible) (1ACPCth_REV)
   1-Aminocyclopropane-1-carboxylate [chloroplast] → 1-Aminocyclopropane-1-carboxylate [cytosol]

51. 2,3-Dihydroxy-3-methylbutanoate transport, chloroplast (23DHMBth)
   (R)-2,3-Dihydroxy-3-methylbutanoate [cytosol] → (R)-2,3-Dihydroxy-3-methylbutanoate [chloroplast]

52. 2,3-Dihydroxy-3-methylbutanoate transport, chloroplast (reversible) (23DHMBth_REV)
   (R)-2,3-Dihydroxy-3-methylbutanoate [chloroplast] → (R)-2,3-Dihydroxy-3-methylbutanoate [cytosol]

53. 2,3-Dihydroxy-3-methylpentanoate transport, chloroplast (23DHMPth)
   (R)-2,3-Dihydroxy-3-methylpentanoate [cytosol] → (R)-2,3-Dihydroxy-3-methylpentanoate [chloroplast]

54. 2,3-Dihydroxy-3-methylpentanoate transport, chloroplast (reversible) (23DHMPth_REV)
   (R)-2,3-Dihydroxy-3-methylpentanoate [chloroplast] → (R)-2,3-Dihydroxy-3-methylpentanoate [cytosol]

55. 2-Phosphoglycolate transport via passive diffusion, chloroplast (2PGLYCth)
   2-Phosphoglycolate [chloroplast] → 2-Phosphoglycolate [cytosol]

56. 2-Phosphoglycolate transport via passive diffusion, chloroplast (reversible) (2PGLYCth_REV)
   2-Phosphoglycolate [cytosol] → 2-Phosphoglycolate [chloroplast]

57. glycerate transport, chloroplast (2PGth)
   D-Glycerate 2-phosphate [cytosol] → D-Glycerate 2-phosphate [chloroplast]

58. glycerate transport, chloroplast (reversible) (2PGth_REV)
   D-Glycerate 2-phosphate [chloroplast] → D-Glycerate 2-phosphate [cytosol]

59. 3-Carboxy-3-hydroxy-4-methylpentanoate transport, chloroplast (3C3HMPth)
   3-Carboxy-3-hydroxy-4-methylpentanoate [cytosol] → 3-Carboxy-3-hydroxy-4-methylpentanoate [chloroplast]

60. 3-Carboxy-3-hydroxy-4-methylpentanoate transport, chloroplast (reversible) (3C3HMPth_REV)
   3-Carboxy-3-hydroxy-4-methylpentanoate [chloroplast] → 3-Carboxy-3-hydroxy-4-methylpentanoate [cytosol]

61. 3-Methyl-2-oxobutanoate transport, chloroplast (3MOBth)
   3-Methyl-2-oxobutanoate [cytosol] → 3-Methyl-2-oxobutanoate [chloroplast]

62. 3-Methyl-2-oxobutanoate transport, chloroplast (reversible) (3MOBth_REV)
   3-Methyl-2-oxobutanoate [chloroplast] → 3-Methyl-2-oxobutanoate [cytosol]

63. 3-Phospho-D-glycerate transport via triose phosphate translocator (from chloroplast) (3PG_pi_thr)
   3-Phospho-D-glycerate [cytosol] + Phosphate [chloroplast] → 3-Phospho-D-glycerate [chloroplast] + Phosphate [cytosol]
   Genes: A0A2K3CY38 or A0A2K3CX00 or A0A2K3E2N2 or A0A2K3DGP7 or A0A2K3DG09

64. 3-Phospho-D-glycerate transport via triose phosphate translocator (from chloroplast) (reversible) (3PG_pi_thr_REV)
   3-Phospho-D-glycerate [chloroplast] + Phosphate [cytosol] → 3-Phospho-D-glycerate [cytosol] + Phosphate [chloroplast]
   Genes: A0A2K3CY38 or A0A2K3CX00 or A0A2K3E2N2 or A0A2K3DGP7 or A0A2K3DG09

65. 4-aminobutanoate transport via diffusion, chloroplast (4ABUTth)
   4-Aminobutanoate [cytosol] → 4-Aminobutanoate [chloroplast]

66. 4-aminobutanoate transport via diffusion, chloroplast (reversible) (4ABUTth_REV)
   4-Aminobutanoate [chloroplast] → 4-Aminobutanoate [cytosol]

67. Gamma-aminobutyric acid permease, chloroplast (4ABUTthi)
   4-Aminobutanoate [cytosol] + H+ [cytosol] → 4-Aminobutanoate [chloroplast] + H+ [chloroplast]
   Genes: A0A2K3DUN3

68. Glutamate:gamma-aminobutyrate antiporter, chloroplast irreversible (GLU4ABUTthi)
   4-Aminobutanoate [cytosol] + L-Glutamate [chloroplast] → 4-Aminobutanoate [chloroplast] + L-Glutamate [cytosol]
   Genes: A0A2K3DQH7

69. 5-Methylthioadenosine transport via diffusion, chloroplast (5MTAth)
   5-Methylthioadenosine [cytosol] → 5-Methylthioadenosine [chloroplast]

70. 5-Methylthioadenosine transport via diffusion, chloroplast (reversible) (5MTAth_REV)
   5-Methylthioadenosine [chloroplast] → 5-Methylthioadenosine [cytosol]

71. 6-phospho-D-glucono-1,5-lactone transport via diffusion, chloroplast (6PGLthr)
   6-phospho-D-glucono-1,5-lactone [cytosol] → 6-phospho-D-glucono-1,5-lactone [chloroplast]

72. 6-phospho-D-glucono-1,5-lactone transport via diffusion, chloroplast (reversible) (6PGLthr_REV)
   6-phospho-D-glucono-1,5-lactone [chloroplast] → 6-phospho-D-glucono-1,5-lactone [cytosol]

73. Acetyl-CoA:CoA antiporter, chloroplast (ACCOAth)
   Acetyl-CoA [cytosol] + CoA [chloroplast] → Acetyl-CoA [chloroplast] + CoA [cytosol]
   Genes: A0A2K3DKG2

74. Acetyl-CoA:CoA antiporter, chloroplast (reversible) (ACCOAth_REV)
   Acetyl-CoA [chloroplast] + CoA [cytosol] → Acetyl-CoA [cytosol] + CoA [chloroplast]
   Genes: A0A2K3DKG2

75. acetate transport, chloroplast (ACth)
   Acetate [cytosol] → Acetate [chloroplast]

76. acetate transport, chloroplast (reversible) (ACth_REV)
   Acetate [chloroplast] → Acetate [cytosol]

77. AIR transport, chloroplast (AIRth)
   5-amino-1-(5-phospho-D-ribosyl)imidazole [cytosol] → 5-amino-1-(5-phospho-D-ribosyl)imidazole [chloroplast] + H+ [chloroplast]

78. AIR transport, chloroplast (reversible) (AIRth_REV)
   5-amino-1-(5-phospho-D-ribosyl)imidazole [chloroplast] + H+ [chloroplast] → 5-amino-1-(5-phospho-D-ribosyl)imidazole [cytosol]

79. 2-oxoglutarate transport to chloroplast by sodium-ion symport (AKG_na_th)
   2-Oxoglutarate [cytosol] + Sodium [cytosol] → 2-Oxoglutarate [chloroplast] + Sodium [chloroplast]

80. 2-oxoglutarate transport to chloroplast by sodium-ion symport (reversible) (AKG_na_th_REV)
   2-Oxoglutarate [chloroplast] + Sodium [chloroplast] → 2-Oxoglutarate [cytosol] + Sodium [cytosol]

81. aKG/malate antiport (AKGMALth)
   2-Oxoglutarate [cytosol] + L-Malate [chloroplast] → 2-Oxoglutarate [chloroplast] + L-Malate [cytosol]
   Genes: A8JDE3

82. aKG/malate antiport (reversible) (AKGMALth_REV)
   2-Oxoglutarate [chloroplast] + L-Malate [cytosol] → 2-Oxoglutarate [cytosol] + L-Malate [chloroplast]
   Genes: A8JDE3

83. malate/oxaloacetate shuttle, chloroplast (MALOAAth)
   L-Malate [chloroplast] + Oxaloacetate [cytosol] → L-Malate [cytosol] + Oxaloacetate [chloroplast]

84. L-malate transport to chloroplast by sodium-ion symport (MAL_na_th)
   L-Malate [cytosol] + Sodium [cytosol] → L-Malate [chloroplast] + Sodium [chloroplast]

85. L-malate transport to chloroplast by sodium-ion symport (reversible) (MAL_na_th_REV)
   L-Malate [chloroplast] + Sodium [chloroplast] → L-Malate [cytosol] + Sodium [cytosol]

86. malate/glutamate antiport (MALGLUth)
   L-Glutamate [chloroplast] + L-Malate [cytosol] → L-Glutamate [cytosol] + L-Malate [chloroplast]
   Genes: A0A2K3CPR8 or A8JDE3 or A0A2K3DMN9

87. beta-alanine transport, chloroplast (ALABth)
   beta-Alanine [cytosol] → beta-Alanine [chloroplast]

88. beta-alanine transport, chloroplast (reversible) (ALABth_REV)
   beta-Alanine [chloroplast] → beta-Alanine [cytosol]

89. S-Adenosylmethioninamine transport via diffusion, chloroplast (AMETAMth)
   S-Adenosylmethioninamine [cytosol] → S-Adenosylmethioninamine [chloroplast]

90. S-Adenosylmethioninamine transport via diffusion, chloroplast (reversible) (AMETAMth_REV)
   S-Adenosylmethioninamine [chloroplast] → S-Adenosylmethioninamine [cytosol]

91. S-Adenosyl-L-methionine reversible transport, chloroplast (AMETt2h)
   S-Adenosyl-L-homocysteine [cytosol] + S-Adenosyl-L-methionine [chloroplast] → S-Adenosyl-L-homocysteine [chloroplast] + S-Adenosyl-L-methionine [cytosol]
   Genes: A0A2K3DQ02

92. S-Adenosyl-L-methionine reversible transport, chloroplast (reversible) (AMETt2h_REV)
   S-Adenosyl-L-homocysteine [chloroplast] + S-Adenosyl-L-methionine [cytosol] → S-Adenosyl-L-homocysteine [cytosol] + S-Adenosyl-L-methionine [chloroplast]
   Genes: A0A2K3DQ02

93. S-Adenosyl-L-methionine transport, chloroplast (reversible) (AMETth_REV)
   S-Adenosyl-L-methionine [chloroplast] → S-Adenosyl-L-methionine [cytosol]

94. S-Adenosyl-L-methionine transport, chloroplast (AMETth)
   S-Adenosyl-L-methionine [cytosol] → S-Adenosyl-L-methionine [chloroplast]

95. Aspartate:Na+ symporter, chloroplast (ASPNA1th)
   L-Aspartate [cytosol] + Sodium [cytosol] → L-Aspartate [chloroplast] + Sodium [chloroplast]
   Genes: A0A2K3DBK5 or A0A2K3DBJ7

96. Aspartate:Na+ symporter, chloroplast (reversible) (ASPNA1th_REV)
   L-Aspartate [chloroplast] + Sodium [chloroplast] → L-Aspartate [cytosol] + Sodium [cytosol]
   Genes: A0A2K3DBK5 or A0A2K3DBJ7

97. Amino acid transporter (asp-L), chloroplast (ASPth)
   L-Aspartate [cytosol] + H+ [cytosol] → L-Aspartate [chloroplast] + H+ [chloroplast]
   Genes: A0A2K3DMY8

98. Amino acid transporter (asp-L), chloroplast (reversible) (ASPth_REV)
   L-Aspartate [chloroplast] + H+ [chloroplast] → L-Aspartate [cytosol] + H+ [cytosol]
   Genes: A0A2K3DMY8

99. aspartate semialdehyde transport, chloroplast (ASPSAth)
   L-Aspartate 4-semialdehyde [cytosol] → L-Aspartate 4-semialdehyde [chloroplast]

100. aspartate semialdehyde transport, chloroplast (reversible) (ASPSAth_REV)
   L-Aspartate 4-semialdehyde [chloroplast] → L-Aspartate 4-semialdehyde [cytosol]

101. CTP transport via diffusion, chloroplast (CTPth)
   CTP [cytosol] → CTP [chloroplast]

102. CTP transport via diffusion, chloroplast (reversible) (CTPth_REV)
   CTP [chloroplast] → CTP [cytosol]

103. cysteine transport, chloroplast (CYSth)
   L-Cysteine [cytosol] → L-Cysteine [chloroplast]

104. cysteine transport, chloroplast (reversible) (CYSth_REV)
   L-Cysteine [chloroplast] → L-Cysteine [cytosol]

105. Dihydroxyacetone phosphate transport via triose-phosphate translocator (from chloroplast) (DHAP_pi_thr)
   Dihydroxyacetone phosphate [cytosol] + Phosphate [chloroplast] → Dihydroxyacetone phosphate [chloroplast] + Phosphate [cytosol]
   Genes: A0A2K3CY38 or A0A2K3CX00 or A0A2K3E2N2 or A0A2K3DGP7 or A0A2K3DG09

106. Dihydroxyacetone phosphate transport via triose-phosphate translocator (from chloroplast) (reversible) (DHAP_pi_thr_REV)
   Dihydroxyacetone phosphate [chloroplast] + Phosphate [cytosol] → Dihydroxyacetone phosphate [cytosol] + Phosphate [chloroplast]
   Genes: A0A2K3CY38 or A0A2K3CX00 or A0A2K3E2N2 or A0A2K3DGP7 or A0A2K3DG09

107. dimethylallyl-diphosphate transport (DMPPth)
   Dimethylallyl diphosphate [chloroplast] → Dimethylallyl diphosphate [cytosol]

108. dimethylallyl-diphosphate transport (reversible) (DMPPth_REV)
   Dimethylallyl diphosphate [cytosol] → Dimethylallyl diphosphate [chloroplast]

109. ethanol transport to chloroplast (diffusion) (ETOHth)
   Ethanol [cytosol] → Ethanol [chloroplast]

110. ethanol transport to chloroplast (diffusion) (reversible) (ETOHth_REV)
   Ethanol [chloroplast] → Ethanol [cytosol]

111. fatty acid transport (16:0) (FA160h)
   Hexadecanoate (n-C16:0) [chloroplast] → Hexadecanoate (n-C16:0) [cytosol]

112. fatty acid transport (16:0) (reversible) (FA160h_REV)
   Hexadecanoate (n-C16:0) [cytosol] → Hexadecanoate (n-C16:0) [chloroplast]

113. fatty acid transport (16:1(9Z)) (FA1619Zh)
   Hexadecenoate (16:1(9Z)) [chloroplast] → Hexadecenoate (16:1(9Z)) [cytosol]

114. fatty acid transport (16:1(9Z)) (reversible) (FA1619Zh_REV)
   Hexadecenoate (16:1(9Z)) [cytosol] → Hexadecenoate (16:1(9Z)) [chloroplast]

115. fatty acid transport (18:0) (FA180h)
   octadecanoate (n-C18:0) [chloroplast] → octadecanoate (n-C18:0) [cytosol]

116. fatty acid transport (18:0) (reversible) (FA180h_REV)
   octadecanoate (n-C18:0) [cytosol] → octadecanoate (n-C18:0) [chloroplast]

117. fatty acid transport (18:1(11Z)) (FA18111Zh)
   octadecenoate (18:1(11Z)) [chloroplast] → octadecenoate (18:1(11Z)) [cytosol]

118. fatty acid transport (18:1(11Z)) (reversible) (FA18111Zh_REV)
   octadecenoate (18:1(11Z)) [cytosol] → octadecenoate (18:1(11Z)) [chloroplast]

119. fatty acid transport (18:1(9Z)) (FA1819Zh)
   octadecenoate (18:1(9Z)) [chloroplast] → octadecenoate (18:1(9Z)) [cytosol]

120. fatty acid transport (18:1(9Z)) (reversible) (FA1819Zh_REV)
   octadecenoate (18:1(9Z)) [cytosol] → octadecenoate (18:1(9Z)) [chloroplast]

121. farnesyl pyrophosphate transport (FRDPth)
   trans,trans-Farnesyl diphosphate [chloroplast] → trans,trans-Farnesyl diphosphate [cytosol]

122. farnesyl pyrophosphate transport (reversible) (FRDPth_REV)
   trans,trans-Farnesyl diphosphate [cytosol] → trans,trans-Farnesyl diphosphate [chloroplast]

123. Glucose 1-phosphate:pi antiporter, chloroplast (G1P_pi_th)
   D-Glucose 1-phosphate [cytosol] + Phosphate [chloroplast] → D-Glucose 1-phosphate [chloroplast] + Phosphate [cytosol]
   Genes: A0A2K3CY38 or A0A2K3CX00 or A0A2K3E2N2 or A0A2K3DGP7 or A0A2K3DG09

124. Glucose 1-phosphate:pi antiporter, chloroplast (reversible) (G1P_pi_th_REV)
   D-Glucose 1-phosphate [chloroplast] + Phosphate [cytosol] → D-Glucose 1-phosphate [cytosol] + Phosphate [chloroplast]
   Genes: A0A2K3CY38 or A0A2K3CX00 or A0A2K3E2N2 or A0A2K3DGP7 or A0A2K3DG09

125. Glyceraldehyde 3-phosphate transport via triose-phosphate translocator (from chloroplast) (G3P_pi_thr)
   D-glyceraldehyde 3-phosphate [cytosol] + Phosphate [chloroplast] → D-glyceraldehyde 3-phosphate [chloroplast] + Phosphate [cytosol]
   Genes: A0A2K3CY38 or A0A2K3CX00 or A0A2K3E2N2 or A0A2K3DGP7 or A0A2K3DG09

126. Glyceraldehyde 3-phosphate transport via triose-phosphate translocator (from chloroplast) (reversible) (G3P_pi_thr_REV)
   D-glyceraldehyde 3-phosphate [chloroplast] + Phosphate [cytosol] → D-glyceraldehyde 3-phosphate [cytosol] + Phosphate [chloroplast]
   Genes: A0A2K3CY38 or A0A2K3CX00 or A0A2K3E2N2 or A0A2K3DGP7 or A0A2K3DG09

127. alpha-glucose 6-phosphate:pi antiporter, chloroplast (G6PA_pi_th)
   alpha-D-glucose 6 phosphate [cytosol] + Phosphate [chloroplast] → alpha-D-glucose 6 phosphate [chloroplast] + Phosphate [cytosol]
   Genes: A0A2K3CY38 or A0A2K3CX00 or A0A2K3E2N2 or A0A2K3DGP7 or A0A2K3DG09

128. alpha-glucose 6-phosphate:pi antiporter, chloroplast (reversible) (G6PA_pi_th_REV)
   alpha-D-glucose 6 phosphate [chloroplast] + Phosphate [cytosol] → alpha-D-glucose 6 phosphate [cytosol] + Phosphate [chloroplast]
   Genes: A0A2K3CY38 or A0A2K3CX00 or A0A2K3E2N2 or A0A2K3DGP7 or A0A2K3DG09

129. beta-glucose 6-phosphate:pi antiporter, chloroplast (G6PB_pi_th)
   beta-D-glucose 6-phosphate [cytosol] + Phosphate [chloroplast] → beta-D-glucose 6-phosphate [chloroplast] + Phosphate [cytosol]
   Genes: A0A2K3CY38 or A0A2K3CX00 or A0A2K3E2N2 or A0A2K3DGP7 or A0A2K3DG09

130. beta-glucose 6-phosphate:pi antiporter, chloroplast (reversible) (G6PB_pi_th_REV)
   beta-D-glucose 6-phosphate [chloroplast] + Phosphate [cytosol] → beta-D-glucose 6-phosphate [cytosol] + Phosphate [chloroplast]
   Genes: A0A2K3CY38 or A0A2K3CX00 or A0A2K3E2N2 or A0A2K3DGP7 or A0A2K3DG09

131. Galactose:H+ symporter, chloroplast (GALth)
   D-Galactose [cytosol] + H+ [cytosol] → D-Galactose [chloroplast] + H+ [chloroplast]
   Genes: A8IX73

132. Galactose:H+ symporter, chloroplast (reversible) (GALth_REV)
   D-Galactose [chloroplast] + H+ [chloroplast] → D-Galactose [cytosol] + H+ [cytosol]
   Genes: A8IX73

133. Vacuolar amino acid transporter (gln-L), chloroplast (GLNth)
   L-Glutamine [cytosol] + H+ [cytosol] → L-Glutamine [chloroplast] + H+ [chloroplast]
   Genes: A0A2K3CZQ4

134. Vacuolar amino acid transporter (gln-L), chloroplast (reversible) (GLNth_REV)
   L-Glutamine [chloroplast] + H+ [chloroplast] → L-Glutamine [cytosol] + H+ [cytosol]
   Genes: A0A2K3CZQ4

135. glycolate transport, chloroplast (GLYCLTth)
   Glycolate [cytosol] → Glycolate [chloroplast]

136. glycolate transport, chloroplast (reversible) (GLYCLTth_REV)
   Glycolate [chloroplast] → Glycolate [cytosol]

137. Glycerol:H+ symporter, chloroplast (GLYCth)
   Glycerol [cytosol] + H+ [cytosol] → Glycerol [chloroplast] + H+ [chloroplast]
   Genes: A0A2K3CXP0

138. Glycerol:H+ symporter, chloroplast (reversible) (GLYCth_REV)
   Glycerol [chloroplast] + H+ [chloroplast] → Glycerol [cytosol] + H+ [cytosol]
   Genes: A0A2K3CXP0

139. Neutral amino acid transporter (gly), chloroplast (GLYNA1th)
   Glycine [cytosol] + Sodium [cytosol] → Glycine [chloroplast] + Sodium [chloroplast]
   Genes: A0A2K3E353

140. Neutral amino acid transporter (gly), chloroplast (reversible) (GLYNA1th_REV)
   Glycine [chloroplast] + Sodium [chloroplast] → Glycine [cytosol] + Sodium [cytosol]
   Genes: A0A2K3E353

141. Amino acid transporter (gly), chloroplast (GLYth)
   Glycine [cytosol] + H+ [cytosol] → Glycine [chloroplast] + H+ [chloroplast]
   Genes: A0A2K3E7E3 or A0A2K3E7D3 or A0A2K3DJT0

142. Amino acid transporter (gly), chloroplast (reversible) (GLYth_REV)
   Glycine [chloroplast] + H+ [chloroplast] → Glycine [cytosol] + H+ [cytosol]
   Genes: A0A2K3E7E3 or A0A2K3E7D3 or A0A2K3DJT0

143. geranyl pyrophosphate transport (GRDPth)
   Geranyl diphosphate [chloroplast] → Geranyl diphosphate [cytosol]

144. geranyl pyrophosphate transport (reversible) (GRDPth_REV)
   Geranyl diphosphate [cytosol] → Geranyl diphosphate [chloroplast]

145. hydrogen transport, chloroplast (H2th)
   H2 [cytosol] → H2 [chloroplast]

146. hydrogen transport, chloroplast (reversible) (H2th_REV)
   H2 [chloroplast] → H2 [cytosol]

147. homocysteine transport, chloropalst (HCYSth)
   L-Homocysteine [cytosol] → L-Homocysteine [chloroplast]

148. homocysteine transport, chloropalst (reversible) (HCYSth_REV)
   L-Homocysteine [chloroplast] → L-Homocysteine [cytosol]

149. homogentisate transport (HGENTISth)
   Homogentisate [cytosol] → Homogentisate [chloroplast]

150. homogentisate transport (reversible) (HGENTISth_REV)
   Homogentisate [chloroplast] → Homogentisate [cytosol]

151. Amino acid transporter (his-L), chloroplast (HISth)
   H+ [cytosol] + L-Histidine [cytosol] → H+ [chloroplast] + L-Histidine [chloroplast]
   Genes: A0A2K3E7E3 or A0A2K3E7D3 or A0A2K3DJT0

152. Amino acid transporter (his-L), chloroplast (reversible) (HISth_REV)
   H+ [chloroplast] + L-Histidine [chloroplast] → H+ [cytosol] + L-Histidine [cytosol]
   Genes: A0A2K3E7E3 or A0A2K3E7D3 or A0A2K3DJT0

153. Vacuolar amino acid transporter (ile-L), chloroplast (ILEth)
   H+ [cytosol] + L-Isoleucine [cytosol] → H+ [chloroplast] + L-Isoleucine [chloroplast]
   Genes: A0A2K3CZQ4

154. Vacuolar amino acid transporter (ile-L), chloroplast (reversible) (ILEth_REV)
   H+ [chloroplast] + L-Isoleucine [chloroplast] → H+ [cytosol] + L-Isoleucine [cytosol]
   Genes: A0A2K3CZQ4

155. IMP transport, chloroplast (IMPth)
   IMP [cytosol] → IMP [chloroplast]

156. IMP transport, chloroplast (reversible) (IMPth_REV)
   IMP [chloroplast] → IMP [cytosol]

157. isopentenyl-diphosphate transport (IPDPth)
   Isopentenyl diphosphate [chloroplast] → Isopentenyl diphosphate [cytosol]

158. isopentenyl-diphosphate transport (reversible) (IPDPth_REV)
   Isopentenyl diphosphate [cytosol] → Isopentenyl diphosphate [chloroplast]

159. Vacuolar amino acid transporter (leu-L), chloroplast (LEUth)
   H+ [cytosol] + L-Leucine [cytosol] → H+ [chloroplast] + L-Leucine [chloroplast]
   Genes: A0A2K3CZQ4

160. Vacuolar amino acid transporter (leu-L), chloroplast (reversible) (LEUth_REV)
   H+ [chloroplast] + L-Leucine [chloroplast] → H+ [cytosol] + L-Leucine [cytosol]
   Genes: A0A2K3CZQ4

161. linoleic acid transport, chloroplast (LNLCth)
   linoleic acid (all cis C18:2) n-6 [cytosol] → linoleic acid (all cis C18:2) n-6 [chloroplast]

162. linoleic acid transport, chloroplast (reversible) (LNLCth_REV)
   linoleic acid (all cis C18:2) n-6 [chloroplast] → linoleic acid (all cis C18:2) n-6 [cytosol]

163. mannose transport, chloroplast (MANth)
   D-Mannose [cytosol] → D-Mannose [chloroplast]

164. mannose transport, chloroplast (reversible) (MANth_REV)
   D-Mannose [chloroplast] → D-Mannose [cytosol]

165. 5,10-Methenyltetrahydrofolate uptake carrier, chloroplast (METHFth)
   H+ [cytosol] + 5,10-Methenyltetrahydrofolate [cytosol] → H+ [chloroplast] + 5,10-Methenyltetrahydrofolate [chloroplast]
   Genes: A0A2K3DRN9 or A0A2K3CXL1

166. 5,10-Methenyltetrahydrofolate uptake carrier, chloroplast (reversible) (METHFth_REV)
   H+ [chloroplast] + 5,10-Methenyltetrahydrofolate [chloroplast] → H+ [cytosol] + 5,10-Methenyltetrahydrofolate [cytosol]
   Genes: A0A2K3DRN9 or A0A2K3CXL1

167. Divalent cation (Mg2+) transport system, chloroplast (MG2th)
   Magnesium [cytosol] → Magnesium [chloroplast]
   Genes: A0A2K3CZ59

168. Divalent cation (Mg2+) transport system, chloroplast (reversible) (MG2th_REV)
   Magnesium [chloroplast] → Magnesium [cytosol]
   Genes: A0A2K3CZ59

169. nitrite transport, chloroplast (NO2th)
   Nitrite [cytosol] → Nitrite [chloroplast]
   Genes: A0A2K3E302 or A0A2K3DD68 or A0A2K3DFK5

170. nitrite transport, chloroplast (reversible) (NO2th_REV)
   Nitrite [chloroplast] → Nitrite [cytosol]
   Genes: A0A2K3E302 or A0A2K3DD68 or A0A2K3DFK5

171. PAPS:PAP antiporter, chloroplast (PAPSPAPthr)
   Adenosine 3',5'-bisphosphate [cytosol] + 3'-Phosphoadenylyl sulfate [chloroplast] → Adenosine 3',5'-bisphosphate [chloroplast] + 3'-Phosphoadenylyl sulfate [cytosol]
   Genes: A0A2K3DML1

172. PAPS:PAP antiporter, chloroplast (reversible) (PAPSPAPthr_REV)
   Adenosine 3',5'-bisphosphate [chloroplast] + 3'-Phosphoadenylyl sulfate [cytosol] → Adenosine 3',5'-bisphosphate [cytosol] + 3'-Phosphoadenylyl sulfate [chloroplast]
   Genes: A0A2K3DML1

173. protoheme transport (chloroplast) (PHEMEth)
   Protoheme [chloroplast] → Protoheme [cytosol]

174. protoheme transport (chloroplast) (reversible) (PHEMEth_REV)
   Protoheme [cytosol] → Protoheme [chloroplast]

175. phenylalanine transport, chloroplast (PHEth)
   L-Phenylalanine [cytosol] → L-Phenylalanine [chloroplast]

176. phenylalanine transport, chloroplast (reversible) (PHEth_REV)
   L-Phenylalanine [chloroplast] → L-Phenylalanine [cytosol]

177. palmitoyl-CoA transport (chloroplast) (PMTCOAth)
   Palmitoyl-CoA (n-C16:0CoA) [cytosol] → Palmitoyl-CoA (n-C16:0CoA) [chloroplast]

178. palmitoyl-CoA transport (chloroplast) (reversible) (PMTCOAth_REV)
   Palmitoyl-CoA (n-C16:0CoA) [chloroplast] → Palmitoyl-CoA (n-C16:0CoA) [cytosol]

179. propanoate transport, chloroplast (PPAth)
   Propionate (n-C3:0) [cytosol] → Propionate (n-C3:0) [chloroplast]

180. propanoate transport, chloroplast (reversible) (PPAth_REV)
   Propionate (n-C3:0) [chloroplast] → Propionate (n-C3:0) [cytosol]

181. propanoyl-CoA transport, chloroplast (PPCOAth)
   Propanoyl-CoA [cytosol] → Propanoyl-CoA [chloroplast]

182. propanoyl-CoA transport, chloroplast (reversible) (PPCOAth_REV)
   Propanoyl-CoA [chloroplast] → Propanoyl-CoA [cytosol]

183. prephenate transport, chloroplast (PPHNth)
   Prephenate [cytosol] → Prephenate [chloroplast]

184. prephenate transport, chloroplast (reversible) (PPHNth_REV)
   Prephenate [chloroplast] → Prephenate [cytosol]

185. putrecine:proton antiporter (reversible), chloroplast (PTRCthr)
   H+ [chloroplast] + Putrescine [cytosol] → H+ [cytosol] + Putrescine [chloroplast]
   Genes: A0A2K3E1N2

186. putrecine:proton antiporter (reversible), chloroplast (reversible) (PTRCthr_REV)
   H+ [cytosol] + Putrescine [chloroplast] → H+ [chloroplast] + Putrescine [cytosol]
   Genes: A0A2K3E1N2

187. pyruvate transport by free diffusion, chloroplast (PYRth)
   Pyruvate [cytosol] → Pyruvate [chloroplast]

188. pyruvate transport by free diffusion, chloroplast (reversible) (PYRth_REV)
   Pyruvate [chloroplast] → Pyruvate [cytosol]

189. Ribose 5-phosphate exchange, chloroplast (R5Pth)
   alpha-D-Ribose 5-phosphate [cytosol] → alpha-D-Ribose 5-phosphate [chloroplast]

190. Ribose 5-phosphate exchange, chloroplast (reversible) (R5Pth_REV)
   alpha-D-Ribose 5-phosphate [chloroplast] → alpha-D-Ribose 5-phosphate [cytosol]

191. riboflavin transport, chloroplast (RIBFLVth)
   Riboflavin [cytosol] → Riboflavin [chloroplast]

192. riboflavin transport, chloroplast (reversible) (RIBFLVth_REV)
   Riboflavin [chloroplast] → Riboflavin [cytosol]

193. Neutral amino acid transporter (ser-L), chloroplast (SERNA1th)
   Sodium [cytosol] + L-Serine [cytosol] → Sodium [chloroplast] + L-Serine [chloroplast]
   Genes: A0A2K3E353

194. Neutral amino acid transporter (ser-L), chloroplast (reversible) (SERNA1th_REV)
   Sodium [chloroplast] + L-Serine [chloroplast] → Sodium [cytosol] + L-Serine [cytosol]
   Genes: A0A2K3E353

195. Amino acid transporter (ser-L), chloroplast (SERth)
   H+ [cytosol] + L-Serine [cytosol] → H+ [chloroplast] + L-Serine [chloroplast]
   Genes: A0A2K3E7E3 or A0A2K3E7D3 or A0A2K3DJT0

196. Amino acid transporter (ser-L), chloroplast (reversible) (SERth_REV)
   H+ [chloroplast] + L-Serine [chloroplast] → H+ [cytosol] + L-Serine [cytosol]
   Genes: A0A2K3E7E3 or A0A2K3E7D3 or A0A2K3DJT0

197. sulfite tranport, chloroplast (SO3t)
   HSO3- [cytosol] → HSO3- [chloroplast]

198. sulfite tranport, chloroplast (reversible) (SO3t_REV)
   HSO3- [chloroplast] → HSO3- [cytosol]

199. sulfolipid transport (18:1(11Z)/16:0) (SQDG18111Z160th)
   Sulfoquinovosyldiacylglycerol (1-(11Z)-octadecenoyl,2-hexadecanoyl, 18:1(11Z)/16:0) [chloroplast] → Sulfoquinovosyldiacylglycerol (1-(11Z)-octadecenoyl,2-hexadecanoyl, 18:1(11Z)/16:0) [cytosol]

200. sulfolipid transport (18:1(11Z)/16:0) (reversible) (SQDG18111Z160th_REV)
   Sulfoquinovosyldiacylglycerol (1-(11Z)-octadecenoyl,2-hexadecanoyl, 18:1(11Z)/16:0) [cytosol] → Sulfoquinovosyldiacylglycerol (1-(11Z)-octadecenoyl,2-hexadecanoyl, 18:1(11Z)/16:0) [chloroplast]

201. sulfolipid transport (18:1(9Z)/16:0) (SQDG1819Z160th)
   Sulfoquinovosyldiacylglycerol (1-(9Z)-octadecenoyl,2-hexadecanoyl, 18:1(9Z)/16:0) [chloroplast] → Sulfoquinovosyldiacylglycerol (1-(9Z)-octadecenoyl,2-hexadecanoyl, 18:1(9Z)/16:0) [cytosol]

202. sulfolipid transport (18:1(9Z)/16:0) (reversible) (SQDG1819Z160th_REV)
   Sulfoquinovosyldiacylglycerol (1-(9Z)-octadecenoyl,2-hexadecanoyl, 18:1(9Z)/16:0) [cytosol] → Sulfoquinovosyldiacylglycerol (1-(9Z)-octadecenoyl,2-hexadecanoyl, 18:1(9Z)/16:0) [chloroplast]

203. succinate-fumarate antiport, chloroplast (SUCFUMthr)
   Fumarate [chloroplast] + Succinate [cytosol] → Fumarate [cytosol] + Succinate [chloroplast]

204. succinate-fumarate antiport, chloroplast (reversible) (SUCFUMthr_REV)
   Fumarate [cytosol] + Succinate [chloroplast] → Fumarate [chloroplast] + Succinate [cytosol]

205. Neutral amino acid transporter (thr-L), chloroplast (THRNA1th)
   Sodium [cytosol] + L-Threonine [cytosol] → Sodium [chloroplast] + L-Threonine [chloroplast]
   Genes: A0A2K3E353

206. Neutral amino acid transporter (thr-L), chloroplast (reversible) (THRNA1th_REV)
   Sodium [chloroplast] + L-Threonine [chloroplast] → Sodium [cytosol] + L-Threonine [cytosol]
   Genes: A0A2K3E353

207. Amino acid transporter (thr-L), chloroplast (THRth)
   H+ [cytosol] + L-Threonine [cytosol] → H+ [chloroplast] + L-Threonine [chloroplast]
   Genes: A0A2K3E7E3 or A0A2K3E7D3 or A0A2K3DJT0

208. Amino acid transporter (thr-L), chloroplast (reversible) (THRth_REV)
   H+ [chloroplast] + L-Threonine [chloroplast] → H+ [cytosol] + L-Threonine [cytosol]
   Genes: A0A2K3E7E3 or A0A2K3E7D3 or A0A2K3DJT0

209. Tryptophan permease, chloroplast (TRPth)
   H+ [cytosol] + L-Tryptophan [cytosol] → H+ [chloroplast] + L-Tryptophan [chloroplast]
   Genes: A0A2K3CZQ4

210. Tryptophan permease, chloroplast (reversible) (TRPth_REV)
   H+ [chloroplast] + L-Tryptophan [chloroplast] → H+ [cytosol] + L-Tryptophan [cytosol]
   Genes: A0A2K3CZQ4

211. Tyrosine permease, chloroplast (TYRth)
   H+ [cytosol] + L-Tyrosine [cytosol] → H+ [chloroplast] + L-Tyrosine [chloroplast]
   Genes: A0A2K3CZQ4

212. Tyrosine permease, chloroplast (reversible) (TYRth_REV)
   H+ [chloroplast] + L-Tyrosine [chloroplast] → H+ [cytosol] + L-Tyrosine [cytosol]
   Genes: A0A2K3CZQ4

213. UDP-galactose:UMP antiporter, chloroplast (UDPGALth)
   UDP-galactose [cytosol] + UMP [chloroplast] → UDP-galactose [chloroplast] + UMP [cytosol]
   Genes: A8HQM1

214. UDP-galactose:UMP antiporter, chloroplast (reversible) (UDPGALth_REV)
   UDP-galactose [chloroplast] + UMP [cytosol] → UDP-galactose [cytosol] + UMP [chloroplast]
   Genes: A8HQM1

215. UMP transport via diffusion, chloroplast (reversible) (UMPth_REV)
   UMP [chloroplast] → UMP [cytosol]

216. UMP transport via diffusion, chloroplast (UMPth)
   UMP [cytosol] → UMP [chloroplast]

217. UDP-glucose antiporter, chloroplast (UDPGth)
   UDP [chloroplast] + UDP-glucose [cytosol] → UDP [cytosol] + UDP-glucose [chloroplast]
   Genes: A8HQM1

218. UDP-glucose antiporter, chloroplast (reversible) (UDPGth_REV)
   UDP [cytosol] + UDP-glucose [chloroplast] → UDP [chloroplast] + UDP-glucose [cytosol]
   Genes: A8HQM1

219. Amino acid transporter (val-L), chloroplast (VALth)
   H+ [cytosol] + L-Valine [cytosol] → H+ [chloroplast] + L-Valine [chloroplast]
   Genes: A0A2K3E7E3 or A0A2K3E7D3 or A0A2K3DJT0

220. Amino acid transporter (val-L), chloroplast (reversible) (VALth_REV)
   H+ [chloroplast] + L-Valine [chloroplast] → H+ [cytosol] + L-Valine [cytosol]
   Genes: A0A2K3E7E3 or A0A2K3E7D3 or A0A2K3DJT0

221. reduced glutathione transport via diffusion, chloroplast (GTHRDth)
   Reduced glutathione [chloroplast] → Reduced glutathione [cytosol]

222. reduced glutathione transport via diffusion, chloroplast (reversible) (GTHRDth_REV)
   Reduced glutathione [cytosol] → Reduced glutathione [chloroplast]

223. Ascorbate transport, chloroplast (ASCBth)
   Ascorbate [cytosol] → Ascorbate [chloroplast]

224. Ascorbate transport, chloroplast (reversible) (ASCBth_REV)
   Ascorbate [chloroplast] → Ascorbate [cytosol]

225. biotin transport, chloroplast (BTNth)
   Biotin [cytosol] → Biotin [chloroplast]

226. biotin transport, chloroplast (reversible) (BTNth_REV)
   Biotin [chloroplast] → Biotin [cytosol]

227. 5'-Deoxyadenosine transport, mitochondria (DAD5tm)
   5'-Deoxyadenosine [cytosol] → 5'-Deoxyadenosine [mitochondria]

228. 5'-Deoxyadenosine transport, mitochondria (reversible) (DAD5tm_REV)
   5'-Deoxyadenosine [mitochondria] → 5'-Deoxyadenosine [cytosol]

229. 5'-Deoxyadenosine transport, chloroplast (DAD5th)
   5'-Deoxyadenosine [cytosol] → 5'-Deoxyadenosine [chloroplast]

230. 5'-Deoxyadenosine transport, chloroplast (reversible) (DAD5th_REV)
   5'-Deoxyadenosine [chloroplast] → 5'-Deoxyadenosine [cytosol]

231. Amino acid transporter (met), chloroplast (METth)
   H+ [cytosol] + L-Methionine [cytosol] → H+ [chloroplast] + L-Methionine [chloroplast]
   Genes: A0A2K3E7E3 or A0A2K3E7D3 or A0A2K3DJT0

232. Amino acid transporter (met), chloroplast (reversible) (METth_REV)
   H+ [chloroplast] + L-Methionine [chloroplast] → H+ [cytosol] + L-Methionine [cytosol]
   Genes: A0A2K3E7E3 or A0A2K3E7D3 or A0A2K3DJT0

233. Thiamine diphosphate transport, chloroplast (THMPPth)
   Thiamine diphosphate [cytosol] → Thiamine diphosphate [chloroplast]

234. Thiamine diphosphate transport, chloroplast (reversible) (THMPPth_REV)
   Thiamine diphosphate [chloroplast] → Thiamine diphosphate [cytosol]

235. sulfate transport, chloroplast (SO4th)
   Sulfate [cytosol] → Sulfate [chloroplast]
   Genes: Q6QJE0 and A0A2K3DL42

236. sulfate transport, chloroplast (reversible) (SO4th_REV)
   Sulfate [chloroplast] → Sulfate [cytosol]
   Genes: Q6QJE0 and A0A2K3DL42

237. (2R,3Z)-phycocyanobilin transport, chloroplast (PCBth)
   (2R,3Z)-phycocyanobilin [cytosol] → (2R,3Z)-phycocyanobilin [chloroplast]

238. (2R,3Z)-phycocyanobilin transport, chloroplast (reversible) (PCBth_REV)
   (2R,3Z)-phycocyanobilin [chloroplast] → (2R,3Z)-phycocyanobilin [cytosol]

239. Carbon monoxide transport, chloroplast (COth)
   Carbon monoxide [cytosol] → Carbon monoxide [chloroplast]

240. Carbon monoxide transport, chloroplast (reversible) (COth_REV)
   Carbon monoxide [chloroplast] → Carbon monoxide [cytosol]